Nicotinate and nicotinamide metabolism in Treponema pallidum subsp. endemicum
Subsystem of 53436.3 (emmamglass/Bacterial_Pathogens_GENRE_Database), a genome-scale metabolic model of Treponema pallidum subsp. endemicum. It holds 11 reactions and 12 genes.
The model file names no subsystems; reactions are grouped by the subsystem or pathway that their identifiers have in BiGG, VMH, KEGG or MetaCyc, so a group may be only a fragment of its pathway.
Identifiers like sfh:SFHH103_02859 are KEGG genes, often of other species, which seem to stand in for this genome's matching genes.

- H2O + Nicotinamide ribonucleotide <=> N-Ribosylnicotinamide + Phosphate in the cytosol. Nicotinamide ribonucleotide phosphohydrolase (EC 3.1.3.5), encoded by sfh:SFHH103_02859 or tpw:TPANIC_0419 or tpa:TP_0104.
- Phosphate + N-Ribosylnicotinamide <=> Nicotinamide + H+ + Ribose 1-phosphate in the cytosol. N-Ribosylnicotinamide:orthophosphate ribosyltransferase (EC 2.4.2.1), encoded by tpa:TP_0734.
- H2O + Nicotinamide <=> NH3 + Niacin in the cytosol. Nicotinamidase (EC 3.5.1.19, 3.5.1.4), encoded by tpc:TPECDC2_0696.
- Niacin + H2O + NADP <=> 6-Hydroxynicotinate + NADPH + H+ in the cytosol. nicotinate:NADP+ 6-oxidoreductase (hydroxylating) (EC 1.17.1.5), encoded by ag:ABC88397.
- Nicotinate D-ribonucleoside + Phosphate <=> H+ + Niacin + Ribose 1-phosphate in the cytosol. Nicotinate D-ribonucleoside:orthophosphate ribosyltransferase (EC 2.4.2.1), encoded by tpa:TP_0734.
- PPi + Nicotinate ribonucleotide <=> PRPP + Niacin in the cytosol. Nicotinate Phosphoribosyltransferase (EC 2.4.2.11), encoded by tpa:TP_0628.
- Nicotinate ribonucleotide + H2O => Nicotinate D-ribonucleoside + Phosphate in the cytosol. Nicotinate D-ribonucleotide phosphohydrolase (EC 3.1.3.5), encoded by sfh:SFHH103_02859 or tpw:TPANIC_0419 or tpa:TP_0104.
- ATP + Nicotinamide ribonucleotide <=> NAD + PPi in the cytosol. Atp:Nicotinamide-Nucleotide Adenylyltransferase, Nucleus (EC 2.7.7.1, 2.7.7.18), encoded by gdj:Gdia_1083 or tpa:TP_0741 or tpk:JO40_10465.
- ATP + Nicotinate ribonucleotide => PPi + Deamido-NAD in the cytosol. Atp:Nicotinamide-Nucleotide Adenylyltransferase, Nucleus (EC 2.7.7.1, 2.7.7.18), encoded by gdj:Gdia_1083 or tpa:TP_0741 or tpk:JO40_10465.
- Deamido-NAD + H2O + ATP + L-Glutamine => NAD + PPi + AMP + L-Glutamate + 2 H+ in the cytosol. Nad(+) Synthase (Glutamine-Hydrolysing) (EC 6.3.5.1), encoded by tpc:TPECDC2_0780.
- ATP + NAD <=> NADP + ADP + H+ in the cytosol. Rxnbwi-19.X (EC 2.7.1.23), encoded by tpa:TP_0441.

Genes: sfh:SFHH103_02859, tpw:TPANIC_0419, tpa:TP_0104, ag:ABC88397, tpa:TP_0734, tpc:TPECDC2_0780, gdj:Gdia_1083, tpa:TP_0741, tpk:JO40_10465, tpa:TP_0628, tpc:TPECDC2_0696, tpa:TP_0441